Starch and sucrose metabolism in Faecalibacterium prausnitzii SL3 3
Subsystem of AGORA2 Faecalibacterium prausnitzii SL3 3, a genome-scale metabolic model of Faecalibacterium prausnitzii SL3 3, version 2.01. It holds 15 reactions and 14 genes.

- Maltose + maltotriose -> D-glucose + Maltotetraose in the cytosol. Amylomaltase (maltotriose) (EC 2.4.1.25), encoded by g.2830.peg.1913 or g.2830.peg.2457.
- H2O + alpha-Methyl-D-glucoside <-> D-glucose + methanol in the cytosol. beta-glucosidase (methyl-alpha-D-glucoside) (EC 3.2.1.21), encoded by g.2830.peg.2851 or g.2830.peg.2003.
- H2O + beta-Methylglucoside <-> D-glucose + methanol in the cytosol. beta-glucosidase (EC 3.2.1.21), encoded by g.2830.peg.2003 or g.2830.peg.2851.
- Maltose + Maltotetraose -> D-glucose + maltopentaose in the cytosol. Amylomaltase (maltotetraose) (EC 2.4.1.25), encoded by g.2830.peg.2457 or g.2830.peg.1913.
- Maltose + maltopentaose -> D-glucose + Maltohexaose in the cytosol. Amylomaltase (maltopentaose) (EC 2.4.1.25), encoded by g.2830.peg.1913 or g.2830.peg.2457.
- Maltose + Maltohexaose -> D-glucose + maltoheptaose in the cytosol. Amylomaltase (maltohexaose) (EC 2.4.1.25), encoded by g.2830.peg.2457 or g.2830.peg.1913.
- 8 H2O + starch, structure 1 (1,6-{7[1,4-Glc], 4[1,4-Glc]}) -> 8 D-glucose + starch, structure 2 (1,6-{2[1,4-Glc], [1,4-Glc]}) in the extracellular space. Alpha-Amylase, Extracellular (Strch1 -> Strch2), no gene assigned.
- H2O + starch, structure 2 (1,6-{2[1,4-Glc], [1,4-Glc]}) -> D-glucose + Maltose in the extracellular space. Oligo-1, 6-Glucosidase (Strch2 ->Strch3), Extracellular, no gene assigned.
- cellobiose + H2O -> 2 D-glucose in the cytosol. 1,4-beta-D-Glucan glucohydrolase (EC 3.2.1.21), encoded by g.2830.peg.2003 or g.2830.peg.2851.
- ADP alpha-D-glucoside(2-) -> ADP + Glycogen + H+ in the cytosol. glycogen synthase (ADPGlc) (EC 2.4.1.21), encoded by g.2830.peg.505.
- Glycogen + phosphate -> D-Glucose 1-phosphate in the cytosol. glycogen phosphorylase, encoded by g.2830.peg.883 or g.2830.peg.1309.
- 3-Phospho-D-glyceroyl phosphate + D-Glucose 1-phosphate <-> 3-Phospho-D-glycerate + Alpha-D-Glucose 1,6-bisphosphate in the cytosol. 3 phospho D glyceroyl phosphate alpha D glucose 1 phosphate 6 phosphotransferase, encoded by g.2830.peg.1089 or g.2830.peg.1098 or g.2830.peg.2129 or g.2830.peg.1459.
- H2O + Maltose -> 2 D-glucose in the cytosol. Alpha-Glucosidase (EC 3.2.1.20), encoded by g.2830.peg.2842.
- H2O + Maltose 6-phosphate -> D-Glucose 6-phosphate + D-glucose in the cytosol. maltose-6-phosphate hydrolase (EC 3.2.1.122), encoded by g.2830.peg.2847.
- H2O + Trehalose -> 2 D-glucose in the cytosol. Alpha, Alpha-Trehalase (EC 3.2.1.28), encoded by g.2830.peg.1545.